AGORA2 Salmonella enterica subsp enterica serovar Dublin str UC16: Folate metabolism
Organism: Salmonella enterica subsp enterica serovar Dublin str UC16
28 reactions and 31 genes.

- chorismate + L-glutamine → 4-amino-4-deoxychorismate + L-glutamate in the cytosol. 4-amino-4-deoxychorismate synthase (EC 2.6.1.85), encoded by 1192688.3.3699_21.peg or 1192688.3.410_22.peg.
- 4-amino-4-deoxychorismate → 4-Aminobenzoate + H+ + Pyruvate in the cytosol. 4-aminobenzoate synthase (EC 4.1.3.38), encoded by 1192688.3.814.peg.
- 2-Amino-4-hydroxy-6-hydroxymethyl-7,8-dihydropteridine + 4-Aminobenzoate → Dihydropteroate + H2O in the cytosol. dihydropteroate synthase (EC 2.5.1.15), encoded by (WP_000764713.1 or A670_RS23985) or WP_000445198.1.
- ATP + Dihydropteroate + L-glutamate → ADP + 7,8-Dihydrofolate + H+ + phosphate in the cytosol. dihydrofolate synthase (EC 6.3.2.12), encoded by 1192688.3.4917_11_19.peg.
- 7,8-Dihydrofolate + NADP+ ⇌ Folate + NADPH in the cytosol. dihydrofolate reductase (EC 1.5.1.3), encoded by A670_RS13040 or WP_000624379.1.
- 7,8-Dihydrofolate + H+ + NADPH ⇌ NADP+ + 5,6,7,8-Tetrahydrofolate in the cytosol. Dihydrofolate Reductase (EC 1.5.1.3), encoded by 1192688.3.4210_12.peg.
- 5-formyltetrahydrofolate(2-) + L-glutamate ⇌ H+ + N-Formyl-L-glutamate + 5,6,7,8-Tetrahydrofolate in the cytosol. 5-Formyltetrahydrofolate:L-glutamate N-formiminotransferase, encoded by WP_001285171.1 or A670_RS12790.
- ATP + L-glutamate + 5,6,7,8-Tetrahydrofolate → ADP + H+ + phosphate + Tetrahydrofolyl-[Glu](2) in the cytosol. TetrahydrofolateL-glutamate gamma-ligase (ADP-forming) (EC 6.3.2.17), encoded by 1192688.3.4917_11_19.peg.
- 5-Formiminotetrahydrofolate + L-glutamate ⇌ N-Formimidoyl-L-glutamate + H+ + 5,6,7,8-Tetrahydrofolate in the cytosol. Glutamate formiminotransferase (EC 2.1.2.5) @ Glutamate formyltransferase, encoded by WP_001285171.1 or A670_RS12790.
- Glycine + NAD+ + 5,6,7,8-Tetrahydrofolate → CO2 + 5,10-Methylenetetrahydrofolate + NADH + Ammonium in the cytosol. Glycine Cleavage System (EC 2.1.2.10), encoded by WP_001266937.1 or WP_000972969.1 or (A670_RS10280 or WP_001028590.1).
- 5-Methyltetrahydrofolate + NADP+ ⇌ 2 H+ + 5,10-Methylenetetrahydrofolate + NADPH in the cytosol. methylenetetrahydrofolate reductase NADPH2 (EC 1.5.1.20), encoded by WP_000007505.1 or A670_RS24770.
- 5,10-Methylenetetrahydrofolate + NADP+ ⇌ 5,10-Methenyltetrahydrofolate + NADPH in the cytosol. Methylenetetrahydrofolate Dehydrogenase (NADP) (EC 1.5.1.5), encoded by A670_RS08370 and A670_RS08370.
- 5-formyltetrahydrofolate(2-) + H+ ⇌ H2O + 5,10-Methenyltetrahydrofolate in the cytosol. aminomethyltransferase, encoded by A670_RS10280 or WP_001028590.1.
- H2O + 5,10-Methenyltetrahydrofolate ⇌ 10-Formyltetrahydrofolate + H+ in the cytosol. Methenyltetrahydrofolate Cyclohydrolase (EC 3.5.4.9), encoded by A670_RS08370 and A670_RS08370.
- 10-Formyltetrahydrofolate + ATP + 4 L-glutamate → 10-formyltetrahydrofolate-[Glu](5) + ADP + 3 H2O + H+ + phosphate in the cytosol. Folylpolyglutamate Synthetase (10Fthf) (EC 6.3.2.17), encoded by A670_RS22910 and A670_RS22910.
- 10-Formyltetrahydrofolate + H2O → Formate + H+ + 5,6,7,8-Tetrahydrofolate in the cytosol. formyltetrahydrofolate deformylase (EC 3.5.1.10), encoded by A670_RS18735 or WP_001191156.1.
- N2-Formyl-N1-(5-phospho-D-ribosyl)glycinamide + 2 H+ + 5,6,7,8-Tetrahydrofolate ⇌ N1-(5-Phospho-D-ribosyl)glycinamide + H2O + 5,10-Methenyltetrahydrofolate in the cytosol. rxn03005, encoded by WP_001028590.1 or A670_RS10280.
- 2-Amino-4-hydroxy-6-hydroxymethyl-7,8-dihydropteridine diphosphate + 4-Aminobenzoate → Dihydropteroate + Diphosphate in the cytosol. dihydropteroate synthase (EC 2.5.1.15), encoded by 1192688.3.2491.peg.
- meso-2,6-Diaminoheptanedioate + H2O + NADP+ ⇌ H+ + L-2-Amino-6-oxopimelate + NADPH + Ammonium in the cytosol. Meso-diaminopimelate D-dehydrogenase (EC 1.4.1.16), encoded by 1192688.3.478.peg or 1192688.3.4911.peg.
- 7,8-dihydroneopterin 3-triphosphate(4-) + H2O → Dihydroneopterin monophosphate + H+ + Diphosphate in the cytosol. Dihydroneopterin triphosphate pyrophosphatase (EC 3.6.1.-), no gene assigned.
- Dihydroneopterin monophosphate + H2O → Dihydroneopterin + phosphate in the cytosol. Dihydroneopterin monophosphate dephosphorylase (EC 3.6.1.-), no gene assigned.
- Dihydroneopterin → 2-Amino-4-hydroxy-6-hydroxymethyl-7,8-dihydropteridine + glycolaldehyde in the cytosol. dihydroneopterin aldolase (EC 4.1.2.25), encoded by 1192688.3.1032_7.peg.
- 2-Amino-4-hydroxy-6-hydroxymethyl-7,8-dihydropteridine + ATP → 2-Amino-4-hydroxy-6-hydroxymethyl-7,8-dihydropteridine diphosphate + AMP + H+ in the cytosol. 2-amino-4-hydroxy-6-hydroxymethyldihydropteridine diphosphokinase (EC 2.7.6.3), encoded by 1192688.3.1996.peg.
- 5-formyltetrahydrofolate(2-) + ATP → ADP + 5,10-Methenyltetrahydrofolate + phosphate in the cytosol. 5-Formethyltetrahydrofolate Cyclo-Ligase (EC 6.3.3.2), encoded by (A670_RS19065 or WP_001574944.1) or WP_001263760.1.
- GTP + H2O → Formamidopyrimidine nucleoside triphosphate in the cytosol. GTP 7, 8-8, 9-Dihydrolase (EC 3.5.4.16), encoded by A670_RS25620.
- Formamidopyrimidine nucleoside triphosphate + H2O → 2,5-Diaminopyrimidine nucleoside triphosphate + Formate + H+ in the cytosol. Formamidopyrimidine Nucleoside Triphosphate 7, 8-8, 9-Dihydrolase (EC 3.5.4.16), encoded by A670_RS25620.
- 2,5-Diaminopyrimidine nucleoside triphosphate → 2,5-Diamino-6-(5-triphosphoryl-3,4-trihydroxy-2-oxopentyl)- amino-4-oxopyrimidine in the cytosol. GTP 7, 8-8, 9-Dihydrolase (EC 3.5.4.16), encoded by A670_RS25620.
- 7,8-dihydroneopterin 3-triphosphate(4-) + H2O → 2,5-Diamino-6-(5-triphosphoryl-3,4-trihydroxy-2-oxopentyl)- amino-4-oxopyrimidine in the cytosol. 2-Amino-4-Hydroxy-6- (Erythro-1, 2, 3-Trihydroxypropyl) Dihydropteridine Triphosphate 7, 8-8, 9-Dihydrolase (EC 3.5.4.16), encoded by A670_RS25620.

Genes: WP_001285171.1, A670_RS12790, 1192688.3.814.peg, 1192688.3.3699_21.peg, 1192688.3.410_22.peg, 1192688.3.478.peg, 1192688.3.4911.peg, A670_RS13040, WP_000624379.1, 1192688.3.4210_12.peg, 1192688.3.4917_11_19.peg, 1192688.3.1032_7.peg, WP_000764713.1, A670_RS23985, WP_000445198.1, 1192688.3.2491.peg, A670_RS10280, WP_001028590.1, A670_RS22910, A670_RS19065, WP_001574944.1, WP_001263760.1, A670_RS18735, WP_001191156.1, WP_001266937.1, WP_000972969.1, 1192688.3.1996.peg, WP_000007505.1, A670_RS24770, A670_RS08370, A670_RS25620